Pyruvate metabolism in Cronobacter sakazakii SP291
Subsystem of Path2Models BMID000000142139, a genome-scale metabolic model of Cronobacter sakazakii SP291. It holds 41 reactions and 54 genes.
The model assigns no subsystems; reactions are grouped by the KEGG pathway of their KEGG reaction, so a group may be only a fragment of its pathway. Arrows are two-way because the pipeline did not curate directions.

1. Acetyl-CoA:acetyl-CoA C-acetyltransferase (MNXR341_i), EC 2.3.1.16, 2.3.1.9
   CoA + acetoacetyl-CoA(4-) ⇌ 2 acetyl-CoA(4-)  (intracellular)
   Genes: CSSP291_02345

2. acetyl-CoA:enzyme N6-(dihydrolipoyl)lysine S-acetyltransferase (MNXR15075_i), EC 2.3.1.12
   dihydrolipoylprotein + acetyl-CoA(4-) ⇌ CoA + [Dihydrolipoyllysine-residue acetyltransferase] S-acetyldihydrolipoyllysine  (intracellular)
   Genes: CSSP291_14910 or CSSP291_14905 or CSSP291_14915

3. R03270 (MNXR59470_i), EC 1.2.4.1
   H(+) + [Dihydrolipoyllysine-residue acetyltransferase] S-acetyldihydrolipoyllysine + Thiamine diphosphate ⇌ 2-Hydroxyethyl-ThPP + Enzyme N6-(lipoyl)lysine  (intracellular)
   Genes: CSSP291_14915 or CSSP291_14905 or CSSP291_14910

4. pyruvate:thiamin diphosphate acetaldehydetransferase (decarboxylating) (MNXR59103_i), EC 1.2.4.1, 2.2.1.6, 4.1.1.1
   H(+) + H(+) + pyruvate + Thiamine diphosphate ⇌ CO(2) + 2-Hydroxyethyl-ThPP  (intracellular)
   Genes: CSSP291_14915 or CSSP291_04190 or CSSP291_15090 or CSSP291_15095 or CSSP291_17530 or CSSP291_17535 or CSSP291_14905 or CSSP291_14910

5. ATP:oxaloacetate carboxy-lyase (transphosphorylating;phosphoenolpyruvate-forming) (MNXR4383_i), EC 4.1.1.49
   CO(2) + ADP + phosphoenolpyruvate ⇌ ATP + oxaloacetate  (intracellular)
   Genes: CSSP291_19975 or CSSP291_17615

6. (S)-malate:NAD+ oxidoreductase (MNXR3464_i), EC 1.1.1.299, 1.1.1.37, 1.1.1.38
   H(+) + NADH(2-) + oxaloacetate ⇌ NAD(+) + (S)-malate  (intracellular)
   Genes: CSSP291_16820

7. (S)-malate hydro-lyase (fumarate-forming) (MNXR2338_i), EC 4.2.1.2
   H2O + fumarate(2-) ⇌ (S)-malate  (intracellular)
   Genes: CSSP291_09385 or CSSP291_09390

8. (S)-malate:NAD+ oxidoreductase (decarboxylating) (MNXR3470_i), EC 1.1.1.38, 1.1.1.39, 1.1.1.40, 4.1.1.3
   NAD(+) + (S)-malate ⇌ NADH(2-) + CO(2) + pyruvate  (intracellular)
   Genes: CSSP291_14205 or CSSP291_03875

9. phosphate:oxaloacetate carboxy-lyase (adding phosphate;phosphoenolpyruvate-forming) (MNXR4381_i), EC 4.1.1.31
   H(+) + oxaloacetate + phosphate ⇌ CO(2) + H2O + phosphoenolpyruvate  (intracellular)
   Genes: CSSP291_17615 or CSSP291_19975

10. (S)-Malate:NADP+ oxidoreductase(oxaloacetate-decarboxylating) (MNXR3471_i), EC 1.1.1.38, 1.1.1.39, 1.1.1.40, 4.1.1.3
   CO(2) + pyruvate + NADPH ⇌ NADP(+) + (S)-malate  (intracellular)
   Genes: CSSP291_03875

11. (S)-Malate:(acceptor) oxidoreductase (MNXR59231_i), EC 1.1.5.4, 1.1.99.16
   H(+) + FAD + (S)-malate ⇌ H(+) + FADH2 + oxaloacetate  (intracellular)
   Genes: CSSP291_17640

12. (S)-Lactate:oxaloacetate oxidoreductase (MNXR6946_i), EC 1.1.99.7
   pyruvate + (S)-malate ⇌ (S)-lactate + oxaloacetate  (intracellular)
   Genes: CSSP291_08685 or CSSP291_17750

13. (S)-Lactate:NAD+ oxidoreductase (MNXR3215_i), EC 1.1.1.27
   H(+) + NADH(2-) + pyruvate ⇌ (S)-lactate + NAD(+)  (intracellular)
   Genes: CSSP291_08685 or CSSP291_17750

14. (S)-lactaldehyde:NAD+ oxidoreductase (MNXR3204_i), EC 1.2.1.-, 1.2.1.21, 1.2.1.22
   H2O + (S)-lactaldehyde + NAD(+) ⇌ 2 H(+) + NADH(2-) + (S)-lactate  (intracellular)
   Genes: CSSP291_08300

15. (S)-Lactate:ferricytochrome-c 2-oxidoreductase (MNXR3190_i), EC 1.1.2.3
   2 H(+) + pyruvate + 2 ferrocytochrome c ⇌ (S)-lactate + 2 ferricytochrome c  (intracellular)
   Genes: CSSP291_17750 or CSSP291_08685

16. enzyme N6-(dihydrolipoyl)lysine:NAD+ oxidoreductase (MNXR60456_i), EC 1.8.1.4
   H(+) + NADH(2-) + Enzyme N6-(lipoyl)lysine ⇌ dihydrolipoylprotein + NAD(+)  (intracellular)
   Genes: CSSP291_14905 or CSSP291_12385 or CSSP291_12390 or CSSP291_14910 or CSSP291_14915

17. acetaldehyde:NAD+ oxidoreductase (CoA-acetylating) (MNXR353_i), EC 1.2.1.10
   H(+) + NADH(2-) + acetyl-CoA(4-) ⇌ CoA + acetaldehyde + NAD(+)  (intracellular)
   Genes: CSSP291_07430

18. pyruvaldehyde:NAD+ oxidoreductase (MNXR10051_i), EC 1.2.1.22, 1.2.1.23, 1.2.1.8
   H2O + methylglyoxal + NAD(+) ⇌ 2 H(+) + NADH(2-) + pyruvate  (intracellular)
   Genes: CSSP291_08300

19. (R)-Lactate:NAD+ oxidoreductase (MNXR3212_i), EC 1.1.1.28
   H(+) + NADH(2-) + pyruvate ⇌ (R)-lactate + NAD(+)  (intracellular)
   Genes: CSSP291_05265 or CSSP291_08210

20. (R)-Lactaldehyde:NAD+ oxidoreductase (MNXR646_i), EC 1.1.1.21, 1.1.1.78, 1.1.1.79
   H(+) + NADH(2-) + methylglyoxal ⇌ NAD(+) + (R)-lactaldehyde  (intracellular)
   Genes: CSSP291_10920

21. ATP:pyruvate 2-O-phosphotransferase (MNXR4545_i), EC 2.7.1.40
   pyruvate + ATP ⇌ H(+) + ADP + phosphoenolpyruvate  (intracellular)
   Genes: CSSP291_06790 or CSSP291_09920 or CSSP291_03640 or CSSP291_09995

22. ATP:pyruvate,water phosphotransferase (MNXR4414_i), EC 2.7.9.2
   H2O + pyruvate + ATP ⇌ 2 H(+) + AMP + phosphoenolpyruvate + phosphate  (intracellular)
   Genes: CSSP291_09995 or CSSP291_06790 or CSSP291_09920

23. NTP:pyruvate O2-phosphotransferase (MNXR15015_i), EC 2.7.1.40
   pyruvate + ribonucleoside triphosphate ⇌ ribonucleoside diphosphate + phosphoenolpyruvate  (intracellular)
   Genes: CSSP291_06790 or CSSP291_09920 or CSSP291_09995

24. GTP:oxaloacetate carboxy-lyase (adding GTP;phosphoenolpyruvate-forming) (MNXR55831_i), EC 4.1.1.32
   H(+) + oxaloacetate + GTP ⇌ CO(2) + GDP(2-) + phosphoenolpyruvate  (intracellular)
   Genes: CSSP291_17615 or CSSP291_19975

25. pyruvate:ubiquinone oxidoreductase (MNXR35807_i), EC 1.2.5.1
   H2O + pyruvate + Ubiquinone ⇌ CO(2) + acetate + Ubiquinol  (intracellular)
   Genes: CSSP291_03315 or CSSP291_11500

26. ATP:acetate phosphotransferase (MNXR390_i), EC 2.7.2.1, 2.7.2.15
   acetyl phosphate(2-) + ADP ⇌ acetate + ATP  (intracellular)
   Genes: CSSP291_04675

27. ATP:acetate adenylyltransferase (MNXR56306_i), EC 6.2.1.1
   H(+) + acetate + ATP ⇌ diphosphate(3-) + acetyl AMP  (intracellular)
   Genes: CSSP291_00555

28. acetyl adenylate:CoA acetyltransferase (MNXR56276_i), EC 6.2.1.1
   H(+) + AMP + acetyl-CoA(4-) ⇌ CoA + acetyl AMP  (intracellular)
   Genes: CSSP291_00555

29. diphosphate:acetate phosphotransferase (MNXR8294_i), EC 2.7.2.12
   acetyl phosphate(2-) + phosphate ⇌ diphosphate(3-) + acetate  (intracellular)
   Genes: CSSP291_04675

30. Acetyl phosphate phosphohydrolase (MNXR461_i), EC 3.6.1.7
   H2O + acetyl phosphate(2-) ⇌ H(+) + acetate + phosphate  (intracellular)
   Genes: CSSP291_11090

31. Acetate:CoA ligase (ADP-forming) (MNXR9724_i), EC 6.2.1.13
   CoA + acetate + ATP ⇌ acetyl-CoA(4-) + ADP + phosphate  (intracellular)
   Genes: CSSP291_00555

32. acetyl-CoA:3-methyl-2-oxobutanoate C-acetyltransferase (thioester-hydrolysing, carboxymethyl-forming) (MNXR3135_i), EC 2.3.3.13, 4.1.3.12
   H2O + acetyl-CoA(4-) + 3-methyl-2-oxobutanoate ⇌ H(+) + CoA + (2S)-2-isopropylmalate(2-)  (intracellular)
   Genes: CSSP291_15105

33. acetyl-CoA:phosphate acetyltransferase (MNXR4502_i), EC 2.3.1.8
   CoA + acetyl phosphate(2-) ⇌ acetyl-CoA(4-) + phosphate  (intracellular)
   Genes: CSSP291_04670

34. Acetyl-CoA:formate C-acetyltransferase (MNXR4175_i), EC 1.97.1.4, 2.3.1.54
   CoA + pyruvate ⇌ acetyl-CoA(4-) + formate  (intracellular)
   Genes: CSSP291_07645 or CSSP291_11385 or CSSP291_14905 or CSSP291_14910 or CSSP291_14915

35. acetyl-CoA:glyoxylate C-acetyltransferase (thioester-hydrolysing, carboxymethyl-forming) (MNXR3388_i), EC 2.3.3.9, 4.1.3.2
   H2O + acetyl-CoA(4-) + glyoxylate ⇌ H(+) + CoA + (S)-malate  (intracellular)
   Genes: CSSP291_00225

36. (S)-malate:NADP+ oxidoreductase (MNXR3468_i), EC 1.1.1.299, 1.1.1.82
   H(+) + oxaloacetate + NADPH ⇌ NADP(+) + (S)-malate  (intracellular)
   Genes: CSSP291_16820

37. Acetyl-CoA:carbon-dioxide ligase (ADP-forming) (MNXR358_i), EC 6.4.1.2
   H(+) + malonyl-CoA(5-) + ADP + phosphate ⇌ acetyl-CoA(4-) + ATP + bicarbonate  (intracellular)
   Genes: CSSP291_04565 or CSSP291_14600 or CSSP291_16930 or CSSP291_16935

38. pyruvate:ferredoxin 2-oxidoreductase (CoA-acetylating) (MNXR56605_i), EC 1.2.7.-, 1.2.7.1
   H(+) + CO(2) + reduced ferredoxin + acetyl-CoA(4-) ⇌ CoA + oxidized ferredoxin + pyruvate  (intracellular)
   Genes: CSSP291_07645 or CSSP291_11385 or CSSP291_14905 or CSSP291_14910 or CSSP291_14915 or CSSP291_08195

39. ITP:oxaloacetate carboxy-lyase (adding ITP; phosphoenolpyruvate-forming) (MNXR57656_i), EC 4.1.1.32, 4.1.1.49
   H(+) + CO(2) + phosphoenolpyruvate + IDP ⇌ ITP(3-) + oxaloacetate  (intracellular)
   Genes: CSSP291_17615 or CSSP291_19975

40. (R)-S-Lactoylglutathione methylglyoxal-lyase (isomerizing) (MNXR3231_i), EC 4.4.1.5
   methylglyoxal + glutathione ⇌ (R)-S-lactoylglutathionate(1-)  (intracellular)
   Genes: CSSP291_09570

41. Succinate:ubiquinone oxidoreductase (MNXR35686_i), EC 1.3.5.1
   succinate(2-) + Ubiquinone ⇌ Ubiquinol + fumarate(2-)  (intracellular)
   Genes: CSSP291_00720 or CSSP291_00725 or CSSP291_00730 or CSSP291_00735 or CSSP291_12395 or CSSP291_12400 or CSSP291_12405 or CSSP291_12410